AGORA2 Enterococcus faecium EnGen0377: Tryptophan metabolism
Organism: Enterococcus faecium EnGen0377
4 reactions and 3 genes.

1. Acetyl Coenzyme A C-Acetyltransferase (ACACT1r), EC 2.3.1.9
   2 Acetyl-CoA <=> Acetoacetyl-CoA + Coenzyme A  (cytosol)

2. 5-(2-Formylethyl)-4,6-dihydroxypicolinate: NADP+ Oxidoreductase (FEDHPNTOR)
   5-(beta-Formylethyl)-4,6-dihydroxypicolinate + Water + Nicotinamide adenine dinucleotide phosphate <=> 5-(beta-Carboxyethyl)-4,6-dihydroxypicolinate + 2 proton + Nicotinamide adenine dinucleotide phosphate - reduced  (cytosol)
   Genes: E6A31_RS02070 [WP_002286873.1] or I577_RS06025

3. 5-(2-Formylethyl)-4,6-dihydroxypicolinate: NAD+ Oxidoreductase (FEDHPOR)
   5-(beta-Formylethyl)-4,6-dihydroxypicolinate + Water + Nicotinamide adenine dinucleotide <=> 5-(beta-Carboxyethyl)-4,6-dihydroxypicolinate + 2 proton + Nicotinamide adenine dinucleotide - reduced  (cytosol)
   Genes: I577_RS06025 or E6A31_RS02070 [WP_002286873.1]

4. Catalase (HMR_4227), EC 1.11.1.6
   2 3-hydroxyanthranilate + 4 O2 => Cinnavalininate + 2 Hydrogen peroxide + 4 proton + 2 superoxide  (cytosol)
   Genes: I577_RS05820

Genes: E6A31_RS02070, I577_RS06025, I577_RS05820